One subsystem of Path2Models BMID000000140880, a genome-scale metabolic model of Pelobacter propionicus (strain DSM 2379): 8 reactions and 15 genes.
The model assigns no subsystems; reactions are grouped by the KEGG pathway of their KEGG reaction, so a group may be only a fragment of its pathway. Arrows are two-way because the pipeline did not curate directions.

reaction | equation | compartment | EC | gene rule | PMID
ATP:D-glucose 6-phosphotransferase | H(+) + beta-D-glucose 6-phosphate(2-) + ADP ⇌ ATP + D-glucopyranose | intracellular | 2.7.1.1, 2.7.1.2 | Ppro_0649 | -
dTDP-6-deoxy-L-talose:NADP+ 4-oxidoreductase | H(+) + dTDP-4-dehydro-6-deoxy-L-mannose(2-) + NADPH ⇌ NADP(+) + dTDP-6-deoxy-beta-L-mannose | intracellular | 1.1.1.133, 1.1.1.134 | Ppro_2097 or MetaCyc_GHL0_2131_MONOMER | -
dTDP-4-dehydro-6-deoxy-D-glucose 3,5-epimerase | dTDP-4-dehydro-6-deoxy-L-mannose(2-) ⇌ dTDP-4-dehydro-6-deoxy-alpha-D-glucose | intracellular | 5.1.3.13 | Ppro_2118 or Ppro_3347 or MetaCyc_GHL0_2152_MONOMER or MetaCyc_GHL0_3405_MONOMER | -
dTDPglucose 4,6-hydro-lyase | H2O + dTDP-4-dehydro-6-deoxy-alpha-D-glucose ⇌ dTDP-alpha-D-glucose | intracellular | 4.2.1.46 | Ppro_2098 or Ppro_3404 or MetaCyc_GHL0_2132_MONOMER | -
dTTP:alpha-D-glucose-1-phosphate thymidylyltransferase | H(+) + diphosphate(3-) + dTDP-alpha-D-glucose ⇌ H(+) + dTTP(3-) + alpha-D-glucose 1-phosphate(2-) | intracellular | 2.7.7.24, 2.7.7.33 | Ppro_2548 or MetaCyc_GHL0_2588_MONOMER | -
alpha-D-Glucose 1-phosphate 1,6-phosphomutase | beta-D-glucose 6-phosphate(2-) ⇌ alpha-D-glucose 1-phosphate(2-) | intracellular | 5.4.2.2, 5.4.2.5 | Ppro_2017 | -
1D-myo-inositol-3-phosphate lyase (isomerizing) | beta-D-glucose 6-phosphate(2-) ⇌ 1D-myo-inositol 3-phosphate(2-) | intracellular | 5.5.1.4 | - | -
1D-myo-Inositol 3-phosphate phosphohydrolase | H2O + 1D-myo-inositol 3-phosphate(2-) ⇌ myo-inositol + phosphate | intracellular | 3.1.3.25 | Ppro_0018 or MetaCyc_GHL0_18_MONOMER | -

Genes: Ppro_0649, Ppro_0018, MetaCyc_GHL0_18_MONOMER, Ppro_2097, MetaCyc_GHL0_2131_MONOMER, Ppro_2118, Ppro_3347, MetaCyc_GHL0_2152_MONOMER, MetaCyc_GHL0_3405_MONOMER, Ppro_2098, Ppro_3404, MetaCyc_GHL0_2132_MONOMER, Ppro_2548, MetaCyc_GHL0_2588_MONOMER, Ppro_2017

Subsystem: Streptomycin biosynthesis